Pathway: Valine, leucine and isoleucine degradation - Arthrobacter sp. UKPF54-2
KEGG pathway artu00280
Organism: Arthrobacter sp. UKPF54-2 (Prokaryotes > Bacteria > Actinomycetota > Arthrobacter)
Projected from a reference pathway through KEGG orthologs, so not all of it need apply to this organism.
Only part of this genome's gene assignments is listed here.
Class: Metabolism > Amino acid metabolism

## Reactions
  4-Methyl-2-oxopentanoate + Thiamin diphosphate => 3-Methyl-1-hydroxybutyl-ThPP. 4-Methyl-2-oxopentanoate + Thiamin diphosphate <=> 3-Methyl-1-hydroxybutyl-ThPP + CO2 (R07601, EC 1.2.4.4). Catalysed by 2-oxoisovalerate dehydrogenase E1 component subunit alpha: pdhA (E7Y32_00030), pdhA (E7Y32_05850), pdhA (E7Y32_08455).
  3-Methyl-1-hydroxybutyl-ThPP + Enzyme N6-(lipoyl)lysine <=> [Dihydrolipoyllysine-residue (2-methylpropanoyl)transferase] S-(3-methylbutanoyl)dihydrolipoyllysine + Thiamin diphosphate (R07602, EC 1.2.4.4). Catalysed by 2-oxoisovalerate dehydrogenase E1 component subunit alpha: pdhA.
  [Dihydrolipoyllysine-residue (2-methylpropanoyl)transferase] S-(3-methylbutanoyl)dihydrolipoyllysine => 3-Methylbutanoyl-CoA + Enzyme N6-(dihydrolipoyl)lysine. 3-Methylbutanoyl-CoA + Enzyme N6-(dihydrolipoyl)lysine <=> CoA + [Dihydrolipoyllysine-residue (2-methylpropanoyl)transferase] S-(3-methylbutanoyl)dihydrolipoyllysine (R04097, EC 2.3.1.168). Catalysed by 2-oxoisovalerate dehydrogenase E2 component (dihydrolipoyl transacylase): E7Y32_05860, E7Y32_08465.
  Enzyme N6-(dihydrolipoyl)lysine => Enzyme N6-(lipoyl)lysine. Enzyme N6-(dihydrolipoyl)lysine + NAD+ <=> Enzyme N6-(lipoyl)lysine + NADH + H+ (R07618, EC 1.8.1.4). Catalysed by dihydrolipoyl dehydrogenase: lpdA (E7Y32_15005).
  3-Methylcrotonyl-CoA => 3-Methylglutaconyl-CoA. ATP + 3-Methylcrotonyl-CoA + HCO3- <=> ADP + Orthophosphate + 3-Methylglutaconyl-CoA (R04138, EC 6.4.1.4). Catalysed by 3-methylcrotonyl-CoA carboxylase alpha subunit: E7Y32_00005.
  3-Methyl-2-oxobutanoic acid + Thiamin diphosphate => 2-Methyl-1-hydroxypropyl-ThPP. 3-Methyl-2-oxobutanoic acid + Thiamin diphosphate <=> 2-Methyl-1-hydroxypropyl-ThPP + CO2 (R07599, EC 1.2.4.4). Catalysed by 2-oxoisovalerate dehydrogenase E1 component subunit alpha: pdhA.
  2-Methyl-1-hydroxypropyl-ThPP + Enzyme N6-(lipoyl)lysine <=> [Dihydrolipoyllysine-residue (2-methylpropanoyl)transferase] S-(2-methylpropanoyl)dihydrolipoyllysine + Thiamin diphosphate (R07600, EC 1.2.4.4). Catalysed by 2-oxoisovalerate dehydrogenase E1 component subunit alpha: pdhA.
  (S)-3-Methyl-2-oxopentanoic acid + Thiamin diphosphate => 2-Methyl-1-hydroxybutyl-ThPP. (S)-3-Methyl-2-oxopentanoic acid + Thiamin diphosphate <=> 2-Methyl-1-hydroxybutyl-ThPP + CO2 (R07603, EC 1.2.4.4). Catalysed by 2-oxoisovalerate dehydrogenase E1 component subunit alpha: pdhA.
  Enzyme N6-(lipoyl)lysine + 2-Methyl-1-hydroxybutyl-ThPP => [Dihydrolipoyllysine-residue (2-methylpropanoyl)transferase] S-(2-methylbutanoyl)dihydrolipoyllysine + Thiamin diphosphate. 2-Methyl-1-hydroxybutyl-ThPP + Enzyme N6-(lipoyl)lysine <=> [Dihydrolipoyllysine-residue (2-methylpropanoyl)transferase] S-(2-methylbutanoyl)dihydrolipoyllysine + Thiamin diphosphate (R07604, EC 1.2.4.4). Catalysed by 2-oxoisovalerate dehydrogenase E1 component subunit alpha: pdhA.
  [Dihydrolipoyllysine-residue (2-methylpropanoyl)transferase] S-(2-methylbutanoyl)dihydrolipoyllysine => (S)-2-Methylbutanoyl-CoA + Enzyme N6-(dihydrolipoyl)lysine. (S)-2-Methylbutanoyl-CoA + Enzyme N6-(dihydrolipoyl)lysine <=> CoA + [Dihydrolipoyllysine-residue (2-methylpropanoyl)transferase] S-(2-methylbutanoyl)dihydrolipoyllysine (R03174, EC 2.3.1.168). Catalysed by 2-oxoisovalerate dehydrogenase E2 component (dihydrolipoyl transacylase): E7Y32_05860, E7Y32_08465.
  2-Methylbut-2-enoyl-CoA => (2S,3S)-3-Hydroxy-2-methylbutanoyl-CoA. (2S,3S)-3-Hydroxy-2-methylbutanoyl-CoA <=> 2-Methylbut-2-enoyl-CoA + H2O (R04204, EC 4.2.1.17). Catalysed by enoyl-CoA hydratase: E7Y32_03830.
  Acetyl-CoA <=> Acetoacetyl-CoA. 2 Acetyl-CoA <=> CoA + Acetoacetyl-CoA (R00238, EC 2.3.1.9). Catalysed by acetyl-CoA C-acetyltransferase: E7Y32_03685.
  [Dihydrolipoyllysine-residue (2-methylpropanoyl)transferase] S-(2-methylpropanoyl)dihydrolipoyllysine => 2-Methylpropanoyl-CoA + Enzyme N6-(dihydrolipoyl)lysine. 2-Methylpropanoyl-CoA + Enzyme N6-(dihydrolipoyl)lysine <=> CoA + [Dihydrolipoyllysine-residue (2-methylpropanoyl)transferase] S-(2-methylpropanoyl)dihydrolipoyllysine (R02662, EC 2.3.1.168). Catalysed by 2-oxoisovalerate dehydrogenase E2 component (dihydrolipoyl transacylase): E7Y32_05860, E7Y32_08465.
  2-Methylprop-2-enoyl-CoA => (S)-3-Hydroxyisobutyryl-CoA. 2-Methylprop-2-enoyl-CoA + H2O <=> (S)-3-Hydroxyisobutyryl-CoA (R04224, EC 4.2.1.17). Catalysed by enoyl-CoA hydratase: E7Y32_03830.
  3-Methylcrotonyl-CoA <=> 3-Hydroxyisovaleryl-CoA. 3-Hydroxyisovaleryl-CoA <=> 3-Methylcrotonyl-CoA + H2O (R04137, EC 4.2.1.17). Catalysed by enoyl-CoA hydratase: E7Y32_03830.
  2-Methyl-3-oxopropanoate => Propanoyl-CoA. 2-Methyl-3-oxopropanoate + CoA + NAD+ <=> Propanoyl-CoA + CO2 + NADH + H+ (R00922, EC 1.2.1.27). Catalysed by malonate-semialdehyde dehydrogenase (acetylating) / methylmalonate-semialdehyde dehydrogenase: E7Y32_00280.
  L-3-Aminoisobutanoate <=> (S)-Methylmalonate semialdehyde. L-3-Aminoisobutanoate + 2-Oxoglutarate <=> (S)-Methylmalonate semialdehyde + L-Glutamate (R04188, EC 2.6.1.22). Catalysed by 4-aminobutyrate aminotransferase / (S)-3-amino-2-methylpropionate transaminase / 5-aminovalerate transaminase: gabT (E7Y32_08720).
